Pathway: Biosynthesis of secondary metabolites - Leptothrix cholodnii (part 2 of 3)
KEGG pathway lch01110
Organism: Leptothrix cholodnii (Prokaryotes > Bacteria > Betaproteobacteria > Leptothrix)
Projected from a reference pathway through KEGG orthologs, so not all of it need apply to this organism.

Ubiquinone biosynthesis, prokaryotes, chorismate (+ polyprenyl-PP) => ubiquinol (module M00117, partly present):
7) 2-Methoxy-6-all-trans-polyprenyl-1,4-benzoquinol <=> 5-Methoxy-2-methyl-3-(all-trans-polyprenyl)benzene-1,4-diol. S-Adenosyl-L-methionine + 2-Methoxy-6-all-trans-polyprenyl-1,4-benzoquinol <=> S-Adenosyl-L-homocysteine + 5-Methoxy-2-methyl-3-(all-trans-polyprenyl)benzene-1,4-diol (R09737, EC 2.1.1.201). Catalysed by demethylmenaquinone methyltransferase / 2-methoxy-6-polyprenyl-1,4-benzoquinol methylase: Lcho_3512.
8) 5-Methoxy-2-methyl-3-(all-trans-polyprenyl)benzene-1,4-diol <=> 3-Demethylubiquinol. 5-Methoxy-2-methyl-3-(all-trans-polyprenyl)benzene-1,4-diol + Reduced acceptor + Oxygen <=> 3-Demethylubiquinol + Acceptor + H2O (R12067, EC 1.14.99.60). Catalysed by 3-demethoxyubiquinol 3-hydroxylase: Lcho_3414.
9) 3-Demethylubiquinol <=> Ubiquinol. S-Adenosyl-L-methionine + 3-Demethylubiquinol <=> S-Adenosyl-L-homocysteine + Ubiquinol (R12657, EC 2.1.1.64). Catalysed by 2-polyprenyl-6-hydroxyphenyl methylase / 3-demethylubiquinone-9 3-methyltransferase: Lcho_0957.

Ubiquinone biosynthesis, O2-independent, prokaryotes, chorismate (+ polyprenyl-PP) => ubiquinol (module M00989, partly present):
1) Chorismate <=> 4-Hydroxybenzoate. Reaction R01302. No gene is listed for this step.
2) 4-Hydroxybenzoate + all-trans-Polyprenyl diphosphate <=> 4-Hydroxy-3-polyprenylbenzoate. Reaction R05000 (Lcho_1613), as in step 2 of module M00117.
3) 4-Hydroxy-3-polyprenylbenzoate <=> 2-Polyprenylphenol. Reaction R04985 (Lcho_2925, Lcho_0576), as in step 3 of module M00117.
4) 2-Polyprenylphenol <=> 2-Polyprenyl-6-hydroxyphenol. 2-Polyprenylphenol + Prephenate + Acceptor <=> 2-Polyprenyl-6-hydroxyphenol + Phenylpyruvate + CO2 + Reduced acceptor (R13439, EC 1.97.1.15). Catalysed by 2-(all-trans-polyprenyl)phenol 6-hydroxylase (prephenate) UbiU: Lcho_1470; 2-(all-trans-polyprenyl)phenol 6-hydroxylase (prephenate) UbiV: Lcho_1471.
5) 2-Polyprenyl-6-hydroxyphenol <=> 2-Polyprenyl-6-methoxyphenol. Reaction R08769 (Lcho_0957), as in step 5 of module M00117.
6) 2-Polyprenyl-6-methoxyphenol <=> 2-Methoxy-6-all-trans-polyprenyl-1,4-benzoquinol. 2-Polyprenyl-6-methoxyphenol + Prephenate + Acceptor <=> 2-Methoxy-6-all-trans-polyprenyl-1,4-benzoquinol + Phenylpyruvate + CO2 + Reduced acceptor (R13440, EC 1.97.1.15). Catalysed by 2-(all-trans-polyprenyl)phenol 6-hydroxylase (prephenate) UbiU: Lcho_1470; 2-(all-trans-polyprenyl)phenol 6-hydroxylase (prephenate) UbiV: Lcho_1471.
7) 2-Methoxy-6-all-trans-polyprenyl-1,4-benzoquinol <=> 5-Methoxy-2-methyl-3-(all-trans-polyprenyl)benzene-1,4-diol. Reaction R09737 (Lcho_3512), as in step 7 of module M00117.
8) 5-Methoxy-2-methyl-3-(all-trans-polyprenyl)benzene-1,4-diol <=> 3-Demethylubiquinol. 5-Methoxy-2-methyl-3-(all-trans-polyprenyl)benzene-1,4-diol + Prephenate + Acceptor <=> 3-Demethylubiquinol + Phenylpyruvate + CO2 + Reduced acceptor (R13441, EC 1.97.1.15). Catalysed by 2-(all-trans-polyprenyl)phenol 6-hydroxylase (prephenate) UbiU: Lcho_1470; 2-(all-trans-polyprenyl)phenol 6-hydroxylase (prephenate) UbiV: Lcho_1471.
9) 3-Demethylubiquinol <=> Ubiquinol. Reaction R12657 (Lcho_0957), as in step 9 of module M00117.

Ornithine-ammonia cycle (module M00978, partly present):
1) Ammonia <=> L-Glutamine. ATP + L-Glutamate + Ammonia <=> ADP + Orthophosphate + L-Glutamine (R00253, EC 6.3.1.2). Catalysed by glutamine synthetase: Lcho_0166, Lcho_1739, Lcho_3581.
2) L-Glutamine <=> Carbamoyl phosphate. 2 ATP + L-Glutamine + HCO3- + H2O <=> 2 ADP + Orthophosphate + L-Glutamate + Carbamoyl phosphate (R00575, EC 6.3.5.5). Catalysed by carbamoyl-phosphate synthase large subunit: Lcho_2822; carbamoyl-phosphate synthase small subunit: Lcho_2823.
3) Carbamoyl phosphate <=> L-Citrulline. Carbamoyl phosphate + L-Ornithine <=> Orthophosphate + L-Citrulline (R01398, EC 2.1.3.3). Catalysed by ornithine carbamoyltransferase: Lcho_0907.
4) L-Citrulline <=> N-(L-Arginino)succinate. ATP + L-Citrulline + L-Aspartate <=> AMP + Diphosphate + N-(L-Arginino)succinate (R01954, EC 6.3.4.5). Catalysed by argininosuccinate synthase: Lcho_0912.
5) N-(L-Arginino)succinate <=> L-Arginine. N-(L-Arginino)succinate <=> Fumarate + L-Arginine (R01086, EC 4.3.2.1). Catalysed by argininosuccinate lyase: Lcho_3091.
6) L-Arginine <=> CO2 + Ammonia. Reaction R13308. No gene is listed for this step.

Trehalose biosynthesis, D-glucose-1P => trehalose (module M00565, partly present):
1) D-Glucose 1-phosphate <=> ADP-glucose. ATP + D-Glucose 1-phosphate <=> Diphosphate + ADP-glucose (R00948, EC 2.7.7.27). Catalysed by glucose-1-phosphate adenylyltransferase: Lcho_1889.
2) ADP-glucose <=> Amylose. ADP-glucose + Amylose <=> ADP + Amylose (R02421, EC 2.4.1.21). Catalysed by starch synthase: Lcho_1890.
3) Amylose <=> Starch (R02110, EC 2.4.1.18). Catalysed by 1,4-alpha-glucan branching enzyme: Lcho_3321.
4) Starch <=> Maltodextrin. Reaction R11261. No gene is listed for this step.
5) Maltodextrin <=> 1-alpha-D-[(1->4)-alpha-D-Glucosyl](n-1)-alpha-D-glucopyranoside. Reaction R01824. No gene is listed for this step.
6) 1-alpha-D-[(1->4)-alpha-D-Glucosyl](n-1)-alpha-D-glucopyranoside <=> alpha,alpha-Trehalose. Reaction R11256. No gene is listed for this step.

C10-C20 isoprenoid biosynthesis, bacteria (module M00364, partly present):
1) Dimethylallyl diphosphate + Isopentenyl diphosphate <=> Geranyl diphosphate. Dimethylallyl diphosphate + Isopentenyl diphosphate <=> Diphosphate + Geranyl diphosphate (R01658, EC 2.5.1.1). Catalysed by farnesyl diphosphate synthase: Lcho_3372.
2) Geranyl diphosphate + Isopentenyl diphosphate <=> trans,trans-Farnesyl diphosphate. Geranyl diphosphate + Isopentenyl diphosphate <=> Diphosphate + trans,trans-Farnesyl diphosphate (R02003, EC 2.5.1.10). Catalysed by farnesyl diphosphate synthase: Lcho_3372.
3) trans,trans-Farnesyl diphosphate + Isopentenyl diphosphate <=> Geranylgeranyl diphosphate. Reaction R02061. No gene is listed for this step.

Further reactions:
* 3-Oxo-OPC8-CoA <=> OPC6-CoA. OPC6-CoA + Acetyl-CoA <=> CoA + 3-Oxo-OPC8-CoA (R07891, EC 2.3.1.16). Catalysed by acetyl-CoA acyltransferase: Lcho_4030.
* 3-Oxo-OPC6-CoA <=> OPC4-CoA. OPC4-CoA + Acetyl-CoA <=> CoA + 3-Oxo-OPC6-CoA (R07895, EC 2.3.1.16). Catalysed by acetyl-CoA acyltransferase: Lcho_4030.
* 3-Oxo-OPC4-CoA <=> (+)-7-Isojasmonic acid CoA. (+)-7-Isojasmonic acid CoA + Acetyl-CoA <=> CoA + 3-Oxo-OPC4-CoA (R07899, EC 2.3.1.16). Catalysed by acetyl-CoA acyltransferase: Lcho_4030.
* Geranylgeranyl diphosphate <=> Prephytoene diphosphate. 2 Geranylgeranyl diphosphate <=> Diphosphate + Prephytoene diphosphate (R02065, EC 2.5.1.32). Catalysed by 15-cis-phytoene synthase: Lcho_2549.
* Prephytoene diphosphate <=> 15-cis-Phytoene. Prephytoene diphosphate <=> Diphosphate + 15-cis-Phytoene (R04218, EC 2.5.1.32). Catalysed by 15-cis-phytoene synthase: Lcho_2549.
* Acetyl-CoA <=> Acetoacetyl-CoA. 2 Acetyl-CoA <=> CoA + Acetoacetyl-CoA (R00238, EC 2.3.1.16, 2.3.1.9). Catalysed by acetyl-CoA C-acetyltransferase: Lcho_0040, Lcho_2086, Lcho_2370, Lcho_3854, Lcho_4205; acetyl-CoA acyltransferase: Lcho_4030.
* trans-Anhydromevalonate 5-phosphate <=> Isopentenyl phosphate. trans-Anhydromevalonate 5-phosphate <=> Isopentenyl phosphate + CO2 (R12895, EC 4.1.1.126). Catalysed by flavin prenyltransferase: Lcho_0576.
* D-Ribulose 1,5-bisphosphate <=> 2-Phosphoglycolate + 3-Phospho-D-glycerate. D-Ribulose 1,5-bisphosphate + Oxygen <=> 3-Phospho-D-glycerate + 2-Phosphoglycolate (R03140, EC 4.1.1.39). Catalysed by ribulose-bisphosphate carboxylase large chain: Lcho_3767.
* 2-Phosphoglycolate <=> Glycolate. 2-Phosphoglycolate + H2O <=> Glycolate + Orthophosphate (R01334, EC 3.1.3.18). Catalysed by phosphoglycolate phosphatase: Lcho_0590, Lcho_3752, Lcho_3898.
* Glycolate + Oxygen <=> Glyoxylate + Hydrogen peroxide (R00475, EC 1.1.3.15). Catalysed by glycolate dehydrogenase FAD-linked subunit: Lcho_1170, Lcho_3260; glycolate dehydrogenase FAD-binding subunit: Lcho_1171, Lcho_3259; glycolate dehydrogenase iron-sulfur subunit: Lcho_1172, Lcho_3258.
* Hydrogen peroxide <=> Oxygen. 2 Hydrogen peroxide <=> Oxygen + 2 H2O (R00009, EC 1.11.1.6). Catalysed by catalase: Lcho_4379.
* Glyoxylate + L-Glutamate <=> 2-Oxoglutarate + Glycine. Glycine + 2-Oxoglutarate <=> Glyoxylate + L-Glutamate (R00372, EC 2.6.1.-). Catalysed by 2-aminoadipate transaminase: Lcho_3539.
* Glycine <=> L-Serine. 5,10-Methylenetetrahydrofolate + Glycine + H2O <=> Tetrahydrofolate + L-Serine (R00945, EC 2.1.2.1). Catalysed by glycine hydroxymethyltransferase: Lcho_2927.
* Hydroxypyruvate <=> D-Glycerate. D-Glycerate + NAD+ <=> Hydroxypyruvate + NADH + H+ (R01388, EC 1.1.1.81). Catalysed by glyoxylate/hydroxypyruvate/2-ketogluconate reductase: Lcho_1989; glyoxylate/hydroxypyruvate reductase: Lcho_4179.
* Hydroxypyruvate <=> D-Glycerate. D-Glycerate + NADP+ <=> Hydroxypyruvate + NADPH + H+ (R01392, EC 1.1.1.79, 1.1.1.81). Catalysed by glyoxylate/hydroxypyruvate/2-ketogluconate reductase: Lcho_1989; glyoxylate/hydroxypyruvate reductase: Lcho_4179.
* Glycine <=> Ammonia. Glycine + Tetrahydrofolate + NAD+ <=> 5,10-Methylenetetrahydrofolate + Ammonia + CO2 + NADH + H+ (R01221, EC 1.4.1.27). Catalysed by glycine cleavage system P protein (glycine dehydrogenase): Lcho_1559; dihydrolipoyl dehydrogenase: Lcho_1648, Lcho_2881; glycine cleavage system T protein (aminomethyltransferase): Lcho_1561; glycine cleavage system H protein: Lcho_1560.
* 1,4-Dihydroxy-2-naphthoate + all-trans-Polyprenyl diphosphate <=> Demethylmenaquinol. all-trans-Polyprenyl diphosphate + 1,4-Dihydroxy-2-naphthoate <=> Demethylmenaquinol + Diphosphate + CO2 (R10757, EC 2.5.1.74). Catalysed by 1,4-dihydroxy-2-naphthoate polyprenyltransferase: Lcho_4014.
* Demethylmenaquinol <=> Menaquinol. Demethylmenaquinol + S-Adenosyl-L-methionine <=> Menaquinol + S-Adenosyl-L-homocysteine (R09736, EC 2.1.1.163). Catalysed by demethylmenaquinone methyltransferase / 2-methoxy-6-polyprenyl-1,4-benzoquinol methylase: Lcho_3512.
* 3,4-Dihydroxy-L-phenylalanine <=> 4,5-seco-Dopa. 3,4-Dihydroxy-L-phenylalanine + Oxygen <=> 4,5-seco-Dopa (R08836, EC 1.13.11.-). Catalysed by 4,5-DOPA dioxygenase extradiol: Lcho_1603.
* D-Fructose 6-phosphate <=> D-Mannose 6-phosphate. D-Mannose 6-phosphate <=> D-Fructose 6-phosphate (R00772, EC 5.3.1.8). Catalysed by mannose-1-phosphate guanylyltransferase / mannose-6-phosphate isomerase: Lcho_0623, Lcho_2348.
* D-Mannose 6-phosphate <=> D-Mannose 1-phosphate (R01818, EC 5.4.2.8). Catalysed by phosphomannomutase: Lcho_2443.
* D-Mannose 1-phosphate <=> GDP-mannose. GTP + D-Mannose 1-phosphate <=> Diphosphate + GDP-mannose (R00885, EC 2.7.7.13). Catalysed by mannose-1-phosphate guanylyltransferase / mannose-6-phosphate isomerase: Lcho_0623, Lcho_2348.
* Uroporphyrinogen III <=> Precorrin 2. 2 S-Adenosyl-L-methionine + Uroporphyrinogen III <=> 2 S-Adenosyl-L-homocysteine + Precorrin 2 (R03194, EC 2.1.1.107). Catalysed by uroporphyrin-III C-methyltransferase: Lcho_1441, Lcho_2789; uroporphyrin-III C-methyltransferase: Lcho_0766.
* Anthraniloyl-CoA <=> 2-Methylquinolin-4-ol. Anthraniloyl-CoA + 2 Malonyl-CoA <=> 2-Methylquinolin-4-ol + 3 CO2 + 3 CoA (R12049, EC 2.3.1.-). Catalysed by acyl carrier protein: Lcho_0608.
* Indoleglycerol phosphate <=> Indole. Indoleglycerol phosphate <=> Indole + D-Glyceraldehyde 3-phosphate (R02340, EC 4.2.1.20). Catalysed by tryptophan synthase alpha chain: Lcho_1683; tryptophan synthase beta chain: Lcho_1682.
* L-Methionine <=> S-Adenosyl-L-methionine. Orthophosphate + Diphosphate + S-Adenosyl-L-methionine <=> ATP + L-Methionine + H2O (R00177, EC 2.5.1.6). Catalysed by S-adenosylmethionine synthetase: Lcho_0126.
* L-Tryptophan <=> 7-Chloro-L-tryptophan. L-Tryptophan + FADH2 + Cl- + Oxygen + H+ <=> 7-Chloro-L-tryptophan + FAD + 2 H2O (R09570, EC 1.14.19.9). Catalysed by tryptophan 7-halogenase: Lcho_3228.
* Prephenate <=> L-Arogenate. Oxaloacetate + L-Arogenate <=> L-Aspartate + Prephenate (R01731, EC 2.6.1.57). Catalysed by aromatic-amino-acid transaminase: Lcho_0924, Lcho_1051.
* Siroheme <=> 12,18-Didecarboxysiroheme. Siroheme <=> 12,18-Didecarboxysiroheme + 2 CO2 (R12000, EC 4.1.1.111). Catalysed by siroheme decarboxylase: Lcho_1445, Lcho_1446, Lcho_1447.
* L-Arogenate <=> L-Phenylalanine. L-Arogenate <=> L-Phenylalanine + H2O + CO2 (R00691, EC 4.2.1.51). Catalysed by chorismate mutase / prephenate dehydratase: Lcho_0961.
* 3-Dehydroshikimate <=> 3,4-Dihydroxybenzoate. 3-Dehydroshikimate <=> 3,4-Dihydroxybenzoate + H2O (R01627, EC 4.2.1.118). Catalysed by 3-dehydroshikimate dehydratase: Lcho_0418.
* L-Glutamate + L-Cysteine => gamma-L-Glutamyl-L-cysteine. ATP + L-Glutamate + L-Cysteine <=> ADP + Orthophosphate + gamma-L-Glutamyl-L-cysteine (R00894, EC 6.3.2.2). Catalysed by glutamate---cysteine ligase: Lcho_1925, Lcho_3940.
* L-Histidine => Hercynine. L-Histidine + 3 S-Adenosyl-L-methionine + H+ <=> Hercynine + 3 S-Adenosyl-L-homocysteine (R01169, EC 2.1.1.44). Catalysed by L-histidine Nalpha-methyltransferase: Lcho_1724.
* trans,trans-Farnesyl diphosphate <=> di-trans,poly-cis-Undecaprenyl diphosphate. trans,trans-Farnesyl diphosphate + 8 Isopentenyl diphosphate <=> di-trans,poly-cis-Undecaprenyl diphosphate + 8 Diphosphate (R06447, EC 2.5.1.31). Catalysed by undecaprenyl diphosphate synthase: Lcho_2846.
* trans,trans-Farnesyl diphosphate <=> all-trans-Octaprenyl diphosphate. trans,trans-Farnesyl diphosphate + 5 Isopentenyl diphosphate <=> all-trans-Octaprenyl diphosphate + 5 Diphosphate (R09248, EC 2.5.1.90). Catalysed by octaprenyl-diphosphate synthase: Lcho_3278.
* S-Farnesyl protein <=> Protein C-terminal S-farnesyl-L-cysteine. S-Farnesyl protein + H2O <=> Protein C-terminal S-farnesyl-L-cysteine + Peptide (R09845, EC 3.4.24.84). Catalysed by STE24 endopeptidase: Lcho_0984.
* Acyl-carrier protein + Malonyl-CoA <=> Malonyl-[acyl-carrier protein]. Malonyl-CoA + Acyl-carrier protein <=> CoA + Malonyl-[acyl-carrier protein] (R01626, EC 2.3.1.39). Catalysed by [acyl-carrier-protein] S-malonyltransferase: Lcho_0073, Lcho_0610.
* Acetyl-CoA <=> Malonyl-CoA. ATP + Acetyl-CoA + HCO3- <=> ADP + Orthophosphate + Malonyl-CoA (R00742, EC 6.4.1.2). Catalysed by acetyl-CoA carboxylase, biotin carboxylase subunit: Lcho_3986; acetyl-CoA carboxylase carboxyl transferase subunit alpha: Lcho_1672; acetyl-CoA carboxylase carboxyl transferase subunit beta: Lcho_1684; acetyl-CoA carboxylase biotin carboxyl carrier protein: Lcho_3985.
* Acetaldehyde <=> Acetate. Acetaldehyde + NAD+ + H2O <=> Acetate + NADH + H+ (R00710, EC 1.2.1.3). Catalysed by aldehyde dehydrogenase (NAD+): Lcho_0928.
* Acetate <=> Acetyl-CoA. ATP + Acetate + CoA <=> AMP + Diphosphate + Acetyl-CoA (R00235, EC 6.2.1.1). Catalysed by acetyl-CoA synthetase: Lcho_3063.
* Propanoyl-CoA + Acetyl-CoA <=> 2-Methylacetoacetyl-CoA. Propanoyl-CoA + Acetyl-CoA <=> CoA + 2-Methylacetoacetyl-CoA (R00927, EC 2.3.1.16). Catalysed by acetyl-CoA acyltransferase: Lcho_4030.
* cis-beta-D-Glucosyl-2-hydroxycinnamate <=> cis-2-Hydroxycinnamate. cis-beta-D-Glucosyl-2-hydroxycinnamate + H2O <=> cis-2-Hydroxycinnamate + D-Glucose (R04998, EC 3.2.1.21). Catalysed by beta-glucosidase: Lcho_4330; beta-glucosidase: Lcho_4320.
* Acetaldehyde <=> Acetate. Acetaldehyde + NADP+ + H2O <=> Acetate + NADPH + H+ (R00711, EC 1.2.1.-). Catalysed by aldehyde dehydrogenase: Lcho_2104.
* Malonyl-CoA <=> Dodecanoyl-[acyl-carrier protein]. Malonyl-CoA + Acetyl-CoA <=> Dodecanoyl-[acyl-carrier protein] (R11671). Catalysed by 3-oxoacyl-[acyl-carrier protein] reductase: Lcho_0609, Lcho_1226, Lcho_3979; enoyl-[acyl-carrier protein] reductase I: Lcho_1698, Lcho_2795; [acyl-carrier-protein] S-malonyltransferase: Lcho_0073, Lcho_0610.
* 4-Hydroxybenzoyl-CoA <=> 4-Hydroxybenzoate. 4-Hydroxybenzoyl-CoA + H2O <=> 4-Hydroxybenzoate + CoA (R01301, EC 3.1.2.23). Catalysed by 4-hydroxybenzoyl-CoA thioesterase: Lcho_0444.
* Pyruvate <=> Phosphoenolpyruvate. ATP + Pyruvate + H2O <=> AMP + Phosphoenolpyruvate + Orthophosphate (R00199, EC 2.7.9.2). Catalysed by pyruvate, water dikinase: Lcho_2833.
* Pyruvate <=> Phosphoenolpyruvate. ATP + Pyruvate <=> ADP + Phosphoenolpyruvate (R00200, EC 2.7.1.40). Catalysed by pyruvate kinase: Lcho_0360.
* Pyruvate <=> Acetyl-CoA. Pyruvate + CoA + NAD+ <=> Acetyl-CoA + CO2 + NADH + H+ (R00209, EC 1.2.1.104). Catalysed by pyruvate dehydrogenase E1 component: Lcho_1646; dihydrolipoyl dehydrogenase: Lcho_1648, Lcho_2881; pyruvate dehydrogenase E2 component (dihydrolipoyllysine-residue acetyltransferase): Lcho_1647.
* Pyruvate <=> Acetyl-CoA. 2 Reduced ferredoxin + Acetyl-CoA + CO2 + 2 H+ <=> 2 Oxidized ferredoxin + Pyruvate + CoA (R01196, EC 1.2.7.1). Catalysed by pyruvate ferredoxin oxidoreductase alpha subunit: Lcho_2150; pyruvate ferredoxin oxidoreductase beta subunit: Lcho_2151; pyruvate ferredoxin oxidoreductase gamma subunit: Lcho_2149.
* Oxaloacetate <=> Phosphoenolpyruvate. GTP + Oxaloacetate <=> GDP + Phosphoenolpyruvate + CO2 (R00431, EC 4.1.1.32). Catalysed by phosphoenolpyruvate carboxykinase (GTP): Lcho_3945.
* Oxaloacetate <=> Phosphoenolpyruvate. ITP + Oxaloacetate <=> IDP + Phosphoenolpyruvate + CO2 (R00726, EC 4.1.1.32). Catalysed by phosphoenolpyruvate carboxykinase (GTP): Lcho_3945.
* 4-Coumarate <=> 4-Hydroxystyrene. 4-Coumarate <=> 4-Hydroxystyrene + CO2 (R02952, EC 4.1.1.102). Catalysed by flavin prenyltransferase: Lcho_0576.
* Sinapyl alcohol <=> Syringyl lignin (R03919, EC 1.11.1.21). Catalysed by catalase-peroxidase: Lcho_0281.
* Dopamine <=> 3,4-Dihydroxyphenylacetaldehyde. Dopamine + H2O + Oxygen <=> 3,4-Dihydroxyphenylacetaldehyde + Ammonia + Hydrogen peroxide (R04300, EC 1.4.3.4). Catalysed by monoamine oxidase: Lcho_1418.
* L-Tyrosine <=> 3-(4-Hydroxyphenyl)pyruvate. L-Tyrosine + 2-Oxoglutarate <=> 3-(4-Hydroxyphenyl)pyruvate + L-Glutamate (R00734, EC 2.6.1.57, 2.6.1.9). Catalysed by histidinol-phosphate aminotransferase: Lcho_1588; aromatic-amino-acid transaminase: Lcho_0924, Lcho_1051.
* Coniferyl alcohol <=> Guaiacyl lignin (R02596, EC 1.11.1.21). Catalysed by catalase-peroxidase: Lcho_0281.
* 4-Coumaryl alcohol <=> p-Hydroxyphenyl lignin (R04007, EC 1.11.1.21). Catalysed by catalase-peroxidase: Lcho_0281.
* Dimethylallyl diphosphate <=> tRNA containing 6-isopentenyladenosine. Dimethylallyl diphosphate + tRNA adenine <=> Diphosphate + tRNA containing 6-isopentenyladenosine (R01122, EC 2.5.1.75). Catalysed by tRNA dimethylallyltransferase: Lcho_1285.
* Dimethylallyl diphosphate <=> 1-Hydroxy-2-methyl-2-butenyl 4-diphosphate. Dimethylallyl diphosphate + 2 Oxidized ferredoxin + H2O <=> 1-Hydroxy-2-methyl-2-butenyl 4-diphosphate + 2 Reduced ferredoxin + 2 H+ (R08210, EC 1.17.7.4). Catalysed by 4-hydroxy-3-methylbut-2-en-1-yl diphosphate reductase: Lcho_0693.
* Menaquinone <=> Menaquinol. Menaquinone + H+ + NADH <=> Menaquinol + NAD+ (R02964, EC 1.6.5.2). Catalysed by NAD(P)H dehydrogenase (quinone): Lcho_1439.
* Phylloquinol <=> Phylloquinone. Phylloquinone + NADH + H+ <=> Phylloquinol + NAD+ (R03816, EC 1.6.5.2). Catalysed by NAD(P)H dehydrogenase (quinone): Lcho_1439.
* L-Valine <=> 3-Methyl-2-oxobutanoic acid. L-Valine + Pyruvate <=> 3-Methyl-2-oxobutanoic acid + L-Alanine (R01215, EC 2.6.1.66). Catalysed by alanine-synthesizing transaminase: Lcho_2026.
* 2-Oxoglutarate <=> Succinyl-CoA. 2-Oxoglutarate + CoA + NAD+ <=> Succinyl-CoA + CO2 + NADH + H+ (R08549, EC 1.2.1.105). Catalysed by 2-oxoglutarate dehydrogenase E1 component: Lcho_2884; dihydrolipoyl dehydrogenase: Lcho_1648, Lcho_2881; 2-oxoglutarate dehydrogenase E2 component (dihydrolipoamide succinyltransferase): Lcho_2883.
* L-Glutamate <=> 2-Oxoglutarate. 2 L-Glutamate + NADP+ <=> L-Glutamine + 2-Oxoglutarate + NADPH + H+ (R00114, EC 1.4.1.13). Catalysed by glutamate synthase (NADPH) large chain: Lcho_3396; glutamate synthase (NADPH) small chain: Lcho_3395.
* L-Glutamate <=> L-Glutamyl 5-phosphate. ATP + L-Glutamate <=> ADP + L-Glutamyl 5-phosphate (R00239, EC 2.7.2.11). Catalysed by glutamate 5-kinase: Lcho_3274.
* L-Glutamate <=> N-Acetyl-L-glutamate. Acetyl-CoA + L-Glutamate <=> CoA + N-Acetyl-L-glutamate (R00259, EC 2.3.1.1). Catalysed by glutamate N-acetyltransferase / amino-acid N-acetyltransferase: Lcho_0746; amino-acid N-acetyltransferase: Lcho_2228.
* N-Acetyl-L-glutamate <=> N-Acetyl-L-glutamate 5-phosphate. ATP + N-Acetyl-L-glutamate <=> ADP + N-Acetyl-L-glutamate 5-phosphate (R02649, EC 2.7.2.8). Catalysed by acetylglutamate kinase: Lcho_0539.
* Uroporphyrinogen I <=> Coproporphyrinogen I. Uroporphyrinogen I <=> Coproporphyrinogen I + 4 CO2 (R04972, EC 4.1.1.37). Catalysed by uroporphyrinogen decarboxylase: Lcho_3524.
* Heme <=> Heme O. Heme + H2O + trans,trans-Farnesyl diphosphate <=> Heme O + Diphosphate (R07411, EC 2.5.1.141). Catalysed by heme o synthase: Lcho_3828.
* Heme O <=> Heme A. Heme O + H2O + 2 Acceptor <=> Heme A + 2 Reduced acceptor (R07412, EC 1.17.99.9). Catalysed by heme a synthase: Lcho_3827.
* Heme <=> Biliverdin-IX-delta. Heme + 3 Reduced acceptor + 3 Oxygen <=> Biliverdin-IX-delta + CO + Fe2+ + 3 Acceptor + 3 H2O (R11816, EC 1.14.99.58). Catalysed by heme oxygenase (biliverdin-IX-beta and delta-forming): Lcho_1064.
* 3-Phospho-D-glycerate <=> 3-Phospho-D-glyceroyl phosphate. ATP + 3-Phospho-D-glycerate <=> ADP + 3-Phospho-D-glyceroyl phosphate (R01512, EC 2.7.2.3). Catalysed by phosphoglycerate kinase: Lcho_0355.
* 3-Phospho-D-glycerate <=> 3-Phosphonooxypyruvate. 3-Phospho-D-glycerate + NAD+ <=> 3-Phosphonooxypyruvate + NADH + H+ (R01513, EC 1.1.1.95). Catalysed by D-3-phosphoglycerate dehydrogenase / 2-oxoglutarate reductase: Lcho_0717, Lcho_1907, Lcho_3015, Lcho_3627.
* L-Serine <=> Pyruvate. L-Serine <=> Pyruvate + Ammonia (R00220, EC 4.3.1.17, 4.3.1.19). Catalysed by L-serine dehydratase: Lcho_0329; threonine dehydratase: Lcho_3416.
* L-Serine <=> O-Phospho-L-serine. O-Phospho-L-serine + H2O <=> L-Serine + Orthophosphate (R00582, EC 3.1.3.3). Catalysed by phosphoserine phosphatase: Lcho_2007.
* O-Phospho-L-serine <=> 3-Phosphonooxypyruvate. O-Phospho-L-serine + 2-Oxoglutarate <=> 3-Phosphonooxypyruvate + L-Glutamate (R04173, EC 2.6.1.52). Catalysed by phosphoserine aminotransferase: Lcho_3014.
* L-Cystathionine <=> L-Homocysteine. L-Cystathionine + H2O <=> L-Homocysteine + Ammonia + Pyruvate (R01286, EC 4.4.1.13). Catalysed by cysteine-S-conjugate beta-lyase: Lcho_2056.
* L-Homocysteine <=> L-Methionine. 5-Methyltetrahydrofolate + L-Homocysteine <=> Tetrahydrofolate + L-Methionine (R00946, EC 2.1.1.13). Catalysed by 5-methyltetrahydrofolate--homocysteine methyltransferase: Lcho_3268, Lcho_3270.
* 2-(2'-Methylthio)ethylmalic acid <=> 3-(2'-Methylthio)ethylmalic acid (R08620, EC 4.2.1.170). Catalysed by 3-isopropylmalate/(R)-2-methylmalate dehydratase large subunit: Lcho_1675.
* 2-Oxo-5-methylthiopentanoic acid <=> Homomethionine. 2-Oxo-5-methylthiopentanoic acid + L-Amino acid <=> Homomethionine + 2-Oxo acid (R08622, EC 2.6.1.-). Catalysed by branched-chain amino acid aminotransferase: Lcho_1301.
* D-Glycerate <=> 2-Phospho-D-glycerate. D-Glycerate + ATP <=> 2-Phospho-D-glycerate + ADP (R08572, EC 2.7.1.165). Catalysed by glycerate 2-kinase: Lcho_1132, Lcho_3177.
* 2-Phospho-D-glycerate <=> Phosphoenolpyruvate. 2-Phospho-D-glycerate <=> Phosphoenolpyruvate + H2O (R00658, EC 4.2.1.11). Catalysed by enolase 1/2/3: Lcho_1174.
* 2-Phospho-D-glycerate <=> 3-Phospho-D-glycerate (R01518, EC 5.4.2.11). Catalysed by 2,3-bisphosphoglycerate-dependent phosphoglycerate mutase: Lcho_3514; 2,3-bisphosphoglycerate-dependent phosphoglycerate mutase: Lcho_3812, Lcho_3955.
* Ammonia <=> L-Glutamine. L-Glutamine + H2O <=> L-Glutamate + Ammonia (R00256, EC 3.5.1.38, 6.3.5.5). Catalysed by carbamoyl-phosphate synthase large subunit: Lcho_2822; carbamoyl-phosphate synthase small subunit: Lcho_2823; glutamin-(asparagin-)ase: Lcho_2689.
* L-Proline <=> (S)-1-Pyrroline-5-carboxylate. L-Proline + NAD+ <=> (S)-1-Pyrroline-5-carboxylate + NADH + H+ (R01248, EC 1.5.1.2). Catalysed by pyrroline-5-carboxylate reductase: Lcho_1627.
* L-Proline <=> (S)-1-Pyrroline-5-carboxylate. L-Proline + NADP+ <=> (S)-1-Pyrroline-5-carboxylate + NADPH + H+ (R01251, EC 1.5.1.2). Catalysed by pyrroline-5-carboxylate reductase: Lcho_1627.
* L-Proline <=> (S)-1-Pyrroline-5-carboxylate. L-Proline + Quinone <=> (S)-1-Pyrroline-5-carboxylate + Hydroquinone (R01253, EC 1.5.5.2). Catalysed by RHH-type transcriptional regulator, proline utilization regulon repressor / proline dehydrogenase / delta 1-pyrroline-5-carboxylate dehydrogenase: Lcho_1628.
